"Antioxidation" in an organism or community that the file does not name
Subsystem of iPfu, Genome-scale metabolic model of Pyrococcus furiosus Strain DSM 3638 (zhanglab/GEM-iPfu), a genome-scale metabolic model of an organism or community that the file does not name. It holds 4 reactions and 3 genes.

1. NADPH:rubredoxin oxidoreductase (NROR) (R02002), EC 1.18.1.4
   NADP + Proton (H+) + 2 Reduced rubredoxin -> NADPH + 2 Oxidized rubredoxin  (cytosol)
   Genes: PF1197
   Evidence: PMID 15746356

2. none-enzymatic reactive oxygen species generation (ros)
   O2 -> O2.-  (cytosol)
   Evidence: PMID 15547260

3. Superoxide reductase (SOR) (R05743), EC 1.15.1.2
   2 Proton (H+) + Reduced rubredoxin + O2.- -> Hydrogen peroxide + Oxidized rubredoxin  (cytosol)
   Genes: PF1281
   Evidence: PMID 10514376, 10704190

4. Rubredoxin-dependent NADH peroxidase (RR) (rsr)
   Hydrogen peroxide + 2 Proton (H+) + 2 Reduced rubredoxin -> 2 H2O + 2 Oxidized rubredoxin  (cytosol)
   Genes: PF1283
   Evidence: PMID 15547260